AGORA2 Bacteroides fragilis HMW 610, a genome-scale metabolic model of Bacteroides fragilis HMW 610: subsystems with one or two reactions

- ATP + Dimethylallyl diphosphate + H+ <=> Isopentenyladenosine-5-triphosphate + Diphosphate in the cytosol. 2-Isopentenyl-diphosphate:ATP delta2-isopentenyltransferase, encoded by HMPREF1203_RS02745 or WP_005779025.1.
- ADP + Dimethylallyl diphosphate + H+ <=> Isopnetenyladenosine-5-diphosphate + Diphosphate in the cytosol. 2-Isopentenyl-diphosphate:ADP delta2-isopentenyltransferase, encoded by HMPREF1203_RS02745 or WP_005779025.1.
Subsystem: Zeatin biosynthesis

- Acetyl-CoA + Pseudotropine <=> Acetylpseudotropine + CoA in the cytosol. acetyl-CoA:pseudotropine O-acetyltransferase, encoded by HMPREF1203_RS03575 or WP_005811598.1.
- Acyl coenzyme A + Pseudotropine <=> CoA + H+ + O-Acylpseudotropine in the cytosol. acyl-CoA:pseudotropine O-acyltransferase, encoded by WP_005811598.1 or HMPREF1203_RS03575.
Subsystem: Tropane, piperidine and pyridine alkaloid biosynthesis

- (R)-Acetoin + CoA + NAD+ <=> Acetaldehyde + Acetyl-CoA + H+ + NADH in the cytosol. acetoin dehydrogenase complex (EC 2.3.1.190), encoded by HMPREF1203_RS10810 and HMPREF1203_RS10815 and HMPREF1203_RS10795 and HMPREF1203_RS10815.
- ATP + Butyrate <=> ADP + Butanoyl phosphate in the cytosol. Butyrate kinase, reversible (EC 2.7.2.7), encoded by WP_005811596.1 or HMPREF1203_RS03580.
Subsystem: Butanoate metabolism

- (2-Aminoethyl)phosphonate + Pyruvate => L-alanine + Phosphonoacetaldehyde in the cytosol. 2 aminoethylphosphonate pyruvate transaminase (EC 2.6.1.37), encoded by HMPREF1203_RS13455.
Subsystem: Phosphonate and phosphinate metabolism

- Acyl coenzyme A + 1-Alkenylglycerophosphocholine <=> Choline plasmalogen + CoA + H+ in the cytosol. Acyl-CoA:1-O-alk-1-enyl-glycero-3-phosphocholine 2-O-acyltransferase, encoded by WP_005806971.1.
Subsystem: Ether lipid metabolism

- cis-beta-D-Glucosyl-2-hydroxycinnamate + H2O => cis-2-coumarate + D-glucose + H+ in the cytosol. Beta-D-Glucosyl-2-Coumarinate Glucohydrolase (EC 3.2.1.21), encoded by HMPREF1203_RS11265 or WP_005808990.1.
Subsystem: Stilbene, coumarine and lignin synthesis

- Biuret + H2O <=> Allophanate + Ammonium in the cytosol. biuret amidohydrolase, encoded by HMPREF1203_RS11055 or WP_005809028.1.
- Biuret + H2O + H+ <=> CO2 + Ammonium + Urea in the cytosol. Biuret amidohydrolase, encoded by WP_005809028.1 or HMPREF1203_RS11055.
Subsystem: Atrazine degradation

- Benzamide [extracellular space] <=> Benzamide [periplasm]. Benzamide diffusion extracellular to periplasm, no gene assigned.
Subsystem: Transport, extracellular

- (3S)-Citryl-CoA <=> Acetyl-CoA + H+ + Oxaloacetate in the cytosol. (3S)-citryl-CoA oxaloacetate-lyase (acetyl-CoA-forming), encoded by WP_005809020.1 or HMPREF1203_RS20035.
Subsystem: C5-branched dibasic acid metabolism

- trans-caffeate + H+ <=> 3,4-Dihydroxystyrene + CO2 in the cytosol. Caffeate carboxy-lyase, encoded by WP_005809417.1.
Subsystem: Caffeine metabolism

- 4-Methylmuconolactone <=> 3-Methylmuconolactone in the cytosol. 4-Carboxymethyl-4-methylbut-2-en-1,4-olide methylmutase, encoded by WP_005781966.1.
Subsystem: Toluene degradation

- (4R,5S)-4,5,6-trihydroxy-2,3-dioxohexanoate + H2O => CO2 + L-lyxonate in the cytosol. 2, 3-Dioxo-L-Gulonate Decarboxylase (L-Lyxonate-Forming) (EC 4.1.1.-), encoded by WP_005809417.1.
- (4R,5S)-4,5,6-trihydroxy-2,3-dioxohexanoate + H2O => CO2 + L-xylonate in the cytosol. 2, 3-Dioxo-L-Gulonate Decarboxylase (L-Xylonate-Forming) (EC 4.1.1.-), encoded by WP_005809417.1.
Subsystem: Vitamin C metabolism

- H2O + Lactulose => D-Fructose + D-Galactose in the cytosol. B-galactosidase (Lactulose), encoded by 1073386.3.3477_12.peg or 1073386.3.3821_15.peg or 1073386.3.4055_15.peg or 1073386.3.4377_12.peg or 1073386.3.4699_12.peg.
Subsystem: Heparan sulfate degradation

- L-Glutamyl-tRNA(Glu) + H+ + NADPH => L-Glutamate 1-semialdehyde + NADP+ + tRNA (Glu) in the cytosol. glutamyl-tRNA reductase (EC 1.2.1.70), no gene assigned.
- ATP + L-glutamate + tRNA (Glu) => AMP + L-Glutamyl-tRNA(Glu) + Diphosphate in the cytosol. Glutamyl-tRNA synthetase (EC 6.1.1.17), encoded by HMPREF1203_RS04005.
Subsystem: tRNA Charging

- GTP + H2O => 7,8-dihydroneopterin 3-triphosphate(4-) + Formate + H+ in the cytosol. GTP Cyclohydrolase I (EC 3.5.4.16), encoded by 1073386.3.2215_1.peg.
Subsystem: Tetrahydrobiopterin metabolism

- H2O + NAD+ + Ammonium <=> 2 H+ + Hydroxylamine + NADH in the cytosol. NADH:hydroxylamine oxidoreductase, encoded by WP_005805676.1 or HMPREF1203_RS20830.
Subsystem: Nitrogen metabolism

- gibberellin A1(1-) + H2O => GA2 + D-Galactose in the cytosol. Beta-Galactosidase (EC 3.2.1.23), encoded by WP_005810623.1 or WP_005811467.1 or HMPREF1203_RS06870 or WP_005807788.1 or HMPREF1203_RS04870 or WP_005810169.1 or WP_005805566.1 or WP_005808540.1 or HMPREF1203_RS09295 or WP_005812290.1 or WP_005807583.1 or HMPREF1203_RS01950 or HMPREF1203_RS15440 or WP_005810617.1 or HMPREF1203_RS07420 or WP_005809048.1 or HMPREF1203_RS03830 or HMPREF1203_RS07835 or HMPREF1203_RS07855 or WP_005808541.1 or WP_005810510.1 or WP_005779224.1 or WP_005808782.1 or WP_005811996.1 or WP_005811179.1 or HMPREF1203_RS01970 or HMPREF1203_RS00910 or WP_005810160.1 or HMPREF1203_RS01385 or WP_005808985.1 or HMPREF1203_RS12525 or HMPREF1203_RS14780 or HMPREF1203_RS02385 or WP_005812443.1 or HMPREF1203_RS10965 or HMPREF1203_RS11925 or HMPREF1203_RS06430 or HMPREF1203_RS06445 or HMPREF1203_RS12520 or HMPREF1203_RS11290 or HMPREF1203_RS21110.
Subsystem: Glycosphingolipid metabolism

- 5(S)-HPETE(1-) + 2 Reduced glutathione => 5(S)-HETE + Oxidized glutathione + H2O in the cytosol. Glutathione Peroxidase (EC 1.11.1.9), encoded by WP_005808524.1.
Subsystem: Arachidonic acid metabolism

- 3a,7a-Dihydroxy-5b-24-oxocholestanoyl-CoA + CoA => chenodeoxycholoyl coenzyme a + Propanoyl-CoA in the cytosol. Propanoyl Coenzyme A C-Acyltransferase cytosolic, encoded by HMPREF1203_RS03665 or WP_005805932.1.
- NAD+ + 5beta-cholestane-3alpha,7alpha,26-triol <=> H+ + NADH + 3alpha,7alpha-dihydroxy-5beta-cholestan-26-al in the cytosol. Alcohol Dehydrogenase Bile Acid Biosynthesis, encoded by HMPREF1203_RS20225 or WP_005806615.1.
Subsystem: Bile acid synthesis

- H2O + Isochorismate => 2,3-Dihydro-2,3-dihydroxybenzoate + Pyruvate in the cytosol. isochorismatase (EC 3.3.2.1), encoded by WP_005808014.1 or HMPREF1203_RS14130.
Subsystem: Biosynthesis of siderophore group nonribosomal peptides

- Protein serine <=> [Protein]-D-serine in the cytosol. [Protein]-L-serine epimerase, encoded by HMPREF1203_RS05825 or WP_005778951.1.
- ATP + Protein histidine => ADP + H+ + Protein N-pros-phosphohistidine in the cytosol. ATP:protein-L-histidine N(pi)-phosphotransferase, encoded by HMPREF1203_RS05715 or WP_005810807.1.
Subsystem: Histone phosphorylation

- cis-2-Methyl-5-isopropylhexa-2,5-dienal + H2O + NAD+ <=> cis-2-Methyl-5-isopropylhexa-2,5-dienoic acid + 2 H+ + NADH in the cytosol. cis-2-Methyl-5-isopropylhexa-2,5-dienal dehydrogenase, encoded by WP_005779051.1 or HMPREF1203_RS02685.
- H2O + NAD+ + trans-2-Methyl-5-isopropylhexa-2,5-dienal <=> 2 H+ + NADH + trans-2-Methyl-5-isopropylhexa-2,5-dienoic acid in the cytosol. trans-2-Methyl-5-isopropylhexa-2,5-dienal dehydrogenase, encoded by HMPREF1203_RS02685 or WP_005779051.1.
Subsystem: Limonene and pinene degradation

- H2O + N-Methyl-2-oxoglutaramate <=> 2-Oxoglutarate + methylammonium in the cytosol. N-Methyl-2-oxoglutaramate methylamidohydrolase, encoded by WP_005811914.1 or WP_005808909.1.
Subsystem: Primary amine metabolism

- Acetaldehyde + CO2 => H+ + 3-oxopropanoate in the cytosol. 3-oxopropanoate synthase (EC 4.1.1.-), encoded by WP_005809417.1.
Subsystem: Chloroalkane and chloroalkene degradation

- GT1b + H2O => N-acetylneuraminate + GD1b in the cytosol. Sialidase, Cytosol (Neu2), encoded by HMPREF1203_RS07875 or WP_005810149.1 or HMPREF1203_RS07395 or WP_032538146.1 or HMPREF1203_RS07435.
Subsystem: O-glycan degradation

- ATP + CoA + H+ + oxalate(2-) <=> AMP + oxalyl-CoA + Diphosphate in the cytosol. Oxalate:CoA ligase (AMP-forming) (EC 6.2.1.8), encoded by HMPREF1203_RS19085.
Subsystem: Oxalate metabolism

- H2O + Phosphonoacetaldehyde => Acetaldehyde + phosphate in the cytosol. phosphonoacetaldehyde hydrolase (EC 3.11.1.1), encoded by HMPREF1203_RS13450 or WP_005808231.1.
Subsystem: Aminophosphonate metabolism

- H2O + Diphosphate => H+ + 2 phosphate in the cytosol. Inorganic Diphosphatase (EC 3.6.1.1), encoded by HMPREF1203_RS08225.
Subsystem: Oxidative phosphorylation

- ATP + Lipoate <=> lipoyl-AMP(1-) + Diphosphate in the cytosol. RE1944 (EC 2.3.1.65), encoded by HMPREF1203_RS10800.
Subsystem: Lipoate metabolism

- 1,2-Dehydroreticulinium + NADPH <=> NADP+ + (R)-Reticuline in the cytosol. (R)-reticuline:NADP+ oxidoreductase, encoded by WP_005805957.1.
- S-Adenosyl-L-methionine + Phospholipid olefinic fatty acid <=> S-Adenosyl-L-homocysteine + H+ + Phospholipid methylene fatty acid in the cytosol. S-Adenosyl-L-methionine:unsaturated-phospholipid methyltransferase, encoded by HMPREF1203_RS07775.
Subsystem: Isoquinoline alkaloid biosynthesis

- H2O + Sedoheptulose 1,7-bisphosphate => phosphate + Sedoheptulose 7-phosphate in the cytosol. Sedoheptulose 1,7-bisphosphate 1-phosphohydrolase, encoded by HMPREF1203_RS15840 or WP_005810120.1 or WP_005809293.1.
Subsystem: Carbon fixation in photosynthetic organisms

- H2O + Se-Adenosylselenohomocysteine => Adenosine + Selenohomocysteine in the cytosol. Se-Adenosylselenohomocysteine Hydrolase (EC 3.3.1.1), encoded by HMPREF1203_RS14130 or WP_005808014.1.
Subsystem: Selenoamino acid metabolism

- 2,4-Diaminopentanoate + H2O + NAD+ <=> 2-Amino-4-oxopentanoate + H+ + NADH + Ammonium in the cytosol. D-threo-2,4-diaminopentanoate:NAD+ oxidoreductase (deaminating), encoded by WP_032538028.1.
- 2,4-Diaminopentanoate + H2O + NADP+ <=> 2-Amino-4-oxopentanoate + H+ + NADPH + Ammonium in the cytosol. D-threo-2,4-diaminopentanoate:NADP+ oxidoreductase(phosphorylating), encoded by WP_032538028.1.
Subsystem: D-Arginine and D-ornithine metabolism